Path2Models BMID000000141832: Fatty acid degradation
Organism: Leptospira interrogans serogroup Icterohaemorrhagiae serovar Lai (strain 56601)
24 reactions and 37 genes.
The model assigns no subsystems; reactions are grouped by the KEGG pathway of their KEGG reaction, so a group may be only a fragment of its pathway. Arrows are two-way because the pipeline did not curate directions.

reaction | equation | compartment | EC | gene rule | PMID
(S)-3-Hydroxybutanoyl-CoA hydro-lyase | H2O + crotonoyl-CoA(4-) <-> (S)-3-hydroxybutanoyl-CoA(4-) | intracellular | 4.2.1.-, 4.2.1.116, 4.2.1.17, 4.2.1.55 | LA_1032 or LA_1198 or MetaCyc_GJBB_65_MONOMER or MetaCyc_GJBB_744_MONOMER or MetaCyc_GJBB_833_MONOMER or MetaCyc_GJBB_968_MONOMER or MetaCyc_GJBB_1841_MONOMER or MetaCyc_GJBB_2685_MONOMER or MetaCyc_GJBB_2907_MONOMER | -
Butanoyl-CoA:oxygen 2-oxidoreductase | H(+) + crotonoyl-CoA(4-) + FADH2 <-> H(+) + butanoyl-CoA + FAD | intracellular | 1.3.3.6, 1.3.8.1, 1.3.8.7, 1.3.99.-, 1.3.99.2, 1.3.99.3 | LA_1130 or LA_1930 or LA_3363 or LA_3627 | -
butanoyl-CoA:acetyl-CoA C-butanoyltransferase | CoA + 3-oxohexanoyl-CoA <-> acetyl-CoA(4-) + butanoyl-CoA | intracellular | 2.3.1.155, 2.3.1.16, 2.3.1.9 | LA_0457 or LA_0828 or LA_3135 or LA_4139 or LA_2689 or LA_4114 | -
Hexanoyl-CoA:acetyl-CoA C-acyltransferase | CoA + 3-oxooctanoyl-CoA <-> acetyl-CoA(4-) + hexanoyl-CoA | intracellular | 2.3.1.155, 2.3.1.16, 2.3.1.9 | LA_2689 or LA_4114 | -
Octanoyl-CoA:acetyl-CoA C-acyltransferase | CoA + 3-oxodecanoyl-CoA <-> acetyl-CoA(4-) + octanoyl-CoA(4-) | intracellular | 2.3.1.155, 2.3.1.16, 2.3.1.9 | LA_2689 or LA_4114 | -
Decanoyl-CoA:acetyl-CoA C-acyltransferase | CoA + 3-oxolauroyl-CoA <-> acetyl-CoA(4-) + decanoyl-CoA | intracellular | 2.3.1.155, 2.3.1.16, 2.3.1.9 | LA_2689 or LA_4114 | -
Lauroyl-CoA:acetyl-CoA C-acyltransferase | CoA + 3-oxotetradecanoyl-CoA <-> acetyl-CoA(4-) + lauroyl-CoA(4-) | intracellular | 2.3.1.155, 2.3.1.16, 2.3.1.9 | LA_2689 or LA_4114 | -
myristoyl-CoA:acetylCoA C-myristoyltransferase | CoA + 3-oxopalmitoyl-CoA(4-) <-> acetyl-CoA(4-) + myristoyl-CoA(4-) | intracellular | 2.3.1.155, 2.3.1.16, 2.3.1.9 | LA_2689 or LA_4114 | -
Acetyl-CoA:acetyl-CoA C-acetyltransferase | CoA + acetoacetyl-CoA(4-) <-> 2 acetyl-CoA(4-) | intracellular | 2.3.1.16, 2.3.1.9 | LA_0457 or LA_0828 or LA_3135 or LA_4139 | -
Tetradecanoyl-CoA:(acceptor) 2,3-oxidoreductase | H(+) + myristoyl-CoA(4-) + FAD <-> H(+) + FADH2 + trans-tetradec-2-enoyl-CoA | intracellular | 1.3.3.6, 1.3.8.7, 1.3.8.8, 1.3.8.9, 1.3.99.-, 1.3.99.13, 1.3.99.3 | LA_1130 or LA_1930 or LA_3363 or LA_3627 | -
(S)-3-Hydroxytetradecanoyl-CoA hydro-lyase | H2O + trans-tetradec-2-enoyl-CoA <-> (S)-3-hydroxytetradecanoyl-CoA | intracellular | 4.2.1.17, 4.2.1.74 | LA_1032 | -
Lauroyl-CoA:(acceptor) 2,3-oxidoreductase | H(+) + lauroyl-CoA(4-) + FAD <-> H(+) + FADH2 + trans-dodec-2-enoyl-CoA(4-) | intracellular | 1.3.3.6, 1.3.8.7, 1.3.8.8, 1.3.99.-, 1.3.99.13, 1.3.99.3 | LA_1130 or LA_1930 or LA_3363 or LA_3627 | -
(S)-3-Hydroxydodecanoyl-CoA hydro-lyase | H2O + trans-dodec-2-enoyl-CoA(4-) <-> (S)-3-hydroxylauroyl-CoA | intracellular | 4.2.1.17, 4.2.1.74 | LA_1032 | -
Decanoyl-CoA:(acceptor) 2,3-oxidoreductase | H(+) + FADH2 + trans-dec-2-enoyl-CoA <-> H(+) + decanoyl-CoA + FAD | intracellular | 1.3.3.6, 1.3.8.7, 1.3.8.8, 1.3.99.-, 1.3.99.13, 1.3.99.3 | LA_1130 or LA_1930 or LA_3363 or LA_3627 | -
Octanoyl-CoA:oxygen 2-oxidoreductase | H(+) + octanoyl-CoA(4-) + FAD <-> H(+) + FADH2 + trans-oct-2-enoyl-CoA | intracellular | 1.3.3.6, 1.3.8.7, 1.3.8.8, 1.3.99.-, 1.3.99.13, 1.3.99.3 | LA_1130 or LA_1930 or LA_3363 or LA_3627 | -
(S)-Hydroxyoctanoyl-CoA hydro-lyase | H2O + trans-oct-2-enoyl-CoA <-> (S)-3-hydroxyoctanoyl-CoA | intracellular | 4.2.1.17, 4.2.1.74 | LA_1032 | -
Hexanoyl-CoA:(acceptor) 2,3-oxidoreductase | H(+) + FADH2 + trans-hex-2-enoyl-CoA <-> H(+) + hexanoyl-CoA + FAD | intracellular | 1.3.3.6, 1.3.8.1, 1.3.8.7, 1.3.8.8, 1.3.99.-, 1.3.99.13, 1.3.99.2, 1.3.99.3 | LA_1130 or LA_1930 or LA_3363 or LA_3627 | -
(S)-Hydroxyhexanoyl-CoA hydro-lyase | H2O + trans-hex-2-enoyl-CoA <-> (S)-3-hydroxyhexanoyl-CoA | intracellular | 4.2.1.-, 4.2.1.17, 4.2.1.74 | LA_1032 | -
(S)-Hydroxydecanoyl-CoA hydro-lyase | H2O + trans-dec-2-enoyl-CoA <-> (S)-3-hydroxydecanoyl-CoA | intracellular | 4.2.1.17, 4.2.1.74 | LA_1032 or MetaCyc_GJBB_65_MONOMER or MetaCyc_GJBB_744_MONOMER or MetaCyc_GJBB_833_MONOMER or MetaCyc_GJBB_1841_MONOMER or MetaCyc_GJBB_2685_MONOMER or MetaCyc_GJBB_2907_MONOMER | -
Palmitoyl-CoA:oxygen 2-oxidoreductase | H(+) + palmitoyl-CoA + FAD <-> H(+) + FADH2 + (E)-hexadec-2-enoyl-CoA | intracellular | 1.3.3.6, 1.3.8.7, 1.3.8.8, 1.3.8.9, 1.3.99.-, 1.3.99.13, 1.3.99.3 | LA_1130 or LA_1930 or LA_3363 or LA_3627 | -
(S)-3-Hydroxyhexadecanoyl-CoA hydro-lyase | H2O + (E)-hexadec-2-enoyl-CoA <-> (S)-3-hydroxypalmitoyl-CoA | intracellular | 4.2.1.17, 4.2.1.74 | LA_1032 | -
Palmitate:CoA ligase (AMP-forming) | diphosphate(3-) + AMP + palmitoyl-CoA <-> palmitate + CoA + ATP | intracellular | 6.2.1.12, 6.2.1.3 | LA_0106 or LA_2177 or LA_2309 or LB_093 or MetaCyc_GJBB_95_MONOMER or MetaCyc_GJBB_1768_MONOMER or MetaCyc_GJBB_1879_MONOMER | -
primary_alcohol:NAD+ oxidoreductase | H(+) + NADH(2-) + aldehyde <-> NAD(+) + a primary alcohol | intracellular | 1.1.1.1, 1.1.1.71 | LA_0325 or LA_1616 or LA_2361 or LA_2629 or LA_3354 or MetaCyc_GJBB_1296_MONOMER or MetaCyc_GJBB_1923_MONOMER or MetaCyc_GJBB_2147_MONOMER or MetaCyc_GJBB_2421_MONOMER | -
Aldehyde:NAD+ oxidoreductase | H2O + aldehyde + NAD(+) <-> 2 H(+) + NADH(2-) + fatty acid anion | intracellular | 1.2.1.3, 1.2.1.5 | LA_0869 or MetaCyc_GJBB_708_MONOMER | -